blankName (SysBioChalmers/Yarrowia_Multifactor): Reactions with no subsystem (part 2 of 3)
Organism: Yarrowia lipolytica CLIB122
1000 reactions and 894 genes.

329. usage_prot_Q6C4F5
   prot_pool => prot_Q6C4F5  (cytoplasm)
   Genes: YALI0E27203g

330. usage_prot_Q6C4F7
   prot_pool => prot_Q6C4F7  (cytoplasm)
   Genes: YALI0E27159g

331. usage_prot_Q6C4G4
   prot_pool => prot_Q6C4G4  (cytoplasm)
   Genes: YALI0E27005g

332. usage_prot_Q6C4H2
   prot_pool => prot_Q6C4H2  (cytoplasm)
   Genes: YALI0E26829g

333. usage_prot_Q6C4H7
   prot_pool => prot_Q6C4H7  (cytoplasm)
   Genes: YALI0E26719g

334. usage_prot_Q6C4K5
   prot_pool => prot_Q6C4K5  (cytoplasm)
   Genes: YALI0E26004g

335. usage_prot_Q6C4K6
   prot_pool => prot_Q6C4K6  (cytoplasm)
   Genes: YALI0E25982g

336. usage_prot_Q6C4L7
   prot_pool => prot_Q6C4L7  (cytoplasm)
   Genes: YALI0E25740g

337. usage_prot_Q6C4M1
   prot_pool => prot_Q6C4M1  (cytoplasm)
   Genes: YALI0E25652g

338. nicotinamide-nucleotide adenylyltransferase
   ATP [nucleus] + H+_p+1 [nucleus] + NMN [nucleus] + 0.274608 prot_Q6C4M1 [cytoplasm] => diphosphate [nucleus] + NAD [nucleus]
   Genes: YALI0E25652g

339. usage_prot_Q6C4N1
   prot_pool => prot_Q6C4N1  (cytoplasm)
   Genes: YALI0E25091g

340. usage_prot_Q6C4N2
   prot_pool => prot_Q6C4N2  (cytoplasm)
   Genes: YALI0E25069g

341. usage_prot_Q6C4Q2
   prot_pool => prot_Q6C4Q2  (cytoplasm)
   Genes: YALI0E24607g

342. usage_prot_Q6C4Q7
   prot_pool => prot_Q6C4Q7  (cytoplasm)
   Genes: YALI0E24497g

343. usage_prot_Q6C4S2
   prot_pool => prot_Q6C4S2  (cytoplasm)
   Genes: YALI0E24167g

344. usage_prot_Q6C4S7
   prot_pool => prot_Q6C4S7  (cytoplasm)
   Genes: YALI0E24057g

345. usage_prot_Q6C4S9
   prot_pool => prot_Q6C4S9  (cytoplasm)
   Genes: YALI0E24013g

346. usage_prot_Q6C4T0
   prot_pool => prot_Q6C4T0  (cytoplasm)
   Genes: YALI0E23991g

347. usage_prot_Q6C4T4
   prot_pool => prot_Q6C4T4  (cytoplasm)
   Genes: YALI0E23859g

348. usage_prot_Q6C4U8
   prot_pool => prot_Q6C4U8  (cytoplasm)
   Genes: YALI0E23540g

349. usage_prot_Q6C4W0
   prot_pool => prot_Q6C4W0  (cytoplasm)
   Genes: YALI0E23287g

350. usage_prot_Q6C4X4
   prot_pool => prot_Q6C4X4  (cytoplasm)
   Genes: YALI0E22979g

351. usage_prot_Q6C4Y7
   prot_pool => prot_Q6C4Y7  (cytoplasm)
   Genes: YALI0E22649g

352. usage_prot_Q6C4Z3
   prot_pool => prot_Q6C4Z3  (cytoplasm)
   Genes: YALI0E22462g

353. usage_prot_Q6C504
   prot_pool => prot_Q6C504  (cytoplasm)
   Genes: YALI0E22198g

354. usage_prot_Q6C513
   prot_pool => prot_Q6C513  (cytoplasm)
   Genes: YALI0E21934g

355. usage_prot_Q6C536
   prot_pool => prot_Q6C536  (cytoplasm)
   Genes: YALI0E21351g

356. usage_prot_Q6C539
   prot_pool => prot_Q6C539  (cytoplasm)
   Genes: YALI0E21241g

357. usage_prot_Q6C541
   prot_pool => prot_Q6C541  (cytoplasm)
   Genes: YALI0E21197g

358. usage_prot_Q6C549
   prot_pool => prot_Q6C549  (cytoplasm)
   Genes: YALI0E21021g

359. usage_prot_Q6C551
   prot_pool => prot_Q6C551  (cytoplasm)
   Genes: YALI0E20977g

360. usage_prot_Q6C563
   prot_pool => prot_Q6C563  (cytoplasm)
   Genes: YALI0E20713g

361. usage_prot_Q6C564
   prot_pool => prot_Q6C564  (cytoplasm)
   Genes: YALI0E20691g

362. usage_prot_Q6C574
   prot_pool => prot_Q6C574  (cytoplasm)
   Genes: YALI0E20471g

363. usage_prot_Q6C576
   prot_pool => prot_Q6C576  (cytoplasm)
   Genes: YALI0E20427g

364. usage_prot_Q6C579
   prot_pool => prot_Q6C579  (cytoplasm)
   Genes: YALI0E20361g

365. usage_prot_Q6C581
   prot_pool => prot_Q6C581  (cytoplasm)
   Genes: YALI0E20273g

366. usage_prot_Q6C584
   prot_pool => prot_Q6C584  (cytoplasm)
   Genes: YALI0E20207g

367. usage_prot_Q6C586
   prot_pool => prot_Q6C586  (cytoplasm)
   Genes: YALI0E20163g

368. usage_prot_Q6C597
   prot_pool => prot_Q6C597  (cytoplasm)
   Genes: YALI0E19921g

369. usage_prot_Q6C5A3
   prot_pool => prot_Q6C5A3  (cytoplasm)
   Genes: YALI0E19723g

370. usage_prot_Q6C5D5
   prot_pool => prot_Q6C5D5  (cytoplasm)
   Genes: YALI0E18964g

371. 1-acyl-sn-gylcerol-3-phosphate acyltransferase
   acyl-CoA [endoplasmic reticulum membrane] + 1-acyl-sn-glycerol 3-phosphate [endoplasmic reticulum membrane] + 0.61254 prot_Q6C5D5 [cytoplasm] => coenzyme A [endoplasmic reticulum membrane] + phosphatidate [endoplasmic reticulum membrane]
   Genes: YALI0E18964g

372. 1-acyl-sn-gylcerol-3-phosphate acyltransferase
   acyl-CoA [lipid particle] + 1-acyl-sn-glycerol 3-phosphate [lipid particle] + 0.61254 prot_Q6C5D5 [cytoplasm] => phosphatidate [lipid particle] + coenzyme A [lipid particle]
   Genes: YALI0E18964g

373. usage_prot_Q6C5D6
   prot_pool => prot_Q6C5D6  (cytoplasm)
   Genes: YALI0E18942g

374. usage_prot_Q6C5D8
   prot_pool => prot_Q6C5D8  (cytoplasm)
   Genes: YALI0E18898g

375. usage_prot_Q6C5F0
   prot_pool => prot_Q6C5F0  (cytoplasm)
   Genes: YALI0E18634g

376. malic enzyme (NADP)
   NADP(+) [mitochondrion] + (S)-malate [mitochondrion] + 0.143144 prot_Q6C5F0 [cytoplasm] => NADPH [mitochondrion] + carbon dioxide [mitochondrion] + pyruvate [mitochondrion]
   Genes: YALI0E18634g

377. usage_prot_Q6C5F2
   prot_pool => prot_Q6C5F2  (cytoplasm)
   Genes: YALI0E18590g

378. usage_prot_Q6C5G1
   prot_pool => prot_Q6C5G1  (cytoplasm)
   Genes: YALI0E18348g

379. usage_prot_Q6C5G4
   prot_pool => prot_Q6C5G4  (cytoplasm)
   Genes: YALI0E18282g

380. usage_prot_Q6C5G6
   prot_pool => prot_Q6C5G6  (cytoplasm)
   Genes: YALI0E18238g

381. usage_prot_Q6C5G9
   prot_pool => prot_Q6C5G9  (cytoplasm)
   Genes: YALI0E18139g

382. usage_prot_Q6C5H1
   prot_pool => prot_Q6C5H1  (cytoplasm)
   Genes: YALI0E18095g

383. usage_prot_Q6C5H4
   prot_pool => prot_Q6C5H4  (cytoplasm)
   Genes: YALI0E18029g

384. usage_prot_Q6C5H6
   prot_pool => prot_Q6C5H6  (cytoplasm)
   Genes: YALI0E17985g

385. usage_prot_Q6C5H7
   prot_pool => prot_Q6C5H7  (cytoplasm)
   Genes: YALI0E17963g

386. usage_prot_Q6C5H9
   prot_pool => prot_Q6C5H9  (cytoplasm)
   Genes: YALI0E17919g

387. usage_prot_Q6C5J2
   prot_pool => prot_Q6C5J2  (cytoplasm)
   Genes: YALI0E17633g

388. usage_prot_Q6C5J7
   prot_pool => prot_Q6C5J7  (cytoplasm)
   Genes: YALI0E17479g

389. usage_prot_Q6C5K1
   prot_pool => prot_Q6C5K1  (cytoplasm)
   Genes: YALI0E17391g

390. usage_prot_Q6C5K3
   prot_pool => prot_Q6C5K3  (cytoplasm)
   Genes: YALI0E17347g

391. usage_prot_Q6C5L8
   prot_pool => prot_Q6C5L8  (cytoplasm)
   Genes: YALI0E16929g

392. usage_prot_Q6C5L9
   prot_pool => prot_Q6C5L9  (cytoplasm)
   Genes: YALI0E16907g

393. usage_prot_Q6C5M4
   prot_pool => prot_Q6C5M4  (cytoplasm)
   Genes: YALI0E16797g

394. usage_prot_Q6C5M6
   prot_pool => prot_Q6C5M6  (cytoplasm)
   Genes: YALI0E16753g

395. usage_prot_Q6C5M8
   prot_pool => prot_Q6C5M8  (cytoplasm)
   Genes: YALI0E16709g

396. usage_prot_Q6C5N1
   prot_pool => prot_Q6C5N1  (cytoplasm)
   Genes: YALI0E16643g

397. usage_prot_Q6C5N9
   prot_pool => prot_Q6C5N9  (cytoplasm)
   Genes: YALI0E16478g

398. usage_prot_Q6C5P1
   prot_pool => prot_Q6C5P1  (cytoplasm)
   Genes: YALI0E16434g

399. usage_prot_Q6C5P4
   prot_pool => prot_Q6C5P4  (cytoplasm)
   Genes: YALI0E16368g

400. usage_prot_Q6C5P5
   prot_pool => prot_Q6C5P5  (cytoplasm)
   Genes: YALI0E16346g

401. usage_prot_Q6C5Q2
   prot_pool => prot_Q6C5Q2  (cytoplasm)
   Genes: YALI0E16192g

402. usage_prot_Q6C5Q6
   prot_pool => prot_Q6C5Q6  (cytoplasm)
   Genes: YALI0E16060g

403. usage_prot_Q6C5Q8
   prot_pool => prot_Q6C5Q8  (cytoplasm)
   Genes: YALI0E16016g

404. usage_prot_Q6C5R4
   prot_pool => prot_Q6C5R4  (cytoplasm)
   Genes: YALI0E15840g

405. usage_prot_Q6C5R5
   prot_pool => prot_Q6C5R5  (cytoplasm)
   Genes: YALI0E15818g

406. usage_prot_Q6C5R8
   prot_pool => prot_Q6C5R8  (cytoplasm)
   Genes: YALI0E15730g

407. usage_prot_Q6C5R9
   prot_pool => prot_Q6C5R9  (cytoplasm)
   Genes: YALI0E15708g

408. usage_prot_Q6C5S9
   prot_pool => prot_Q6C5S9  (cytoplasm)
   Genes: YALI0E15488g

409. usage_prot_Q6C5T9
   prot_pool => prot_Q6C5T9  (cytoplasm)
   Genes: YALI0E15224g

410. usage_prot_Q6C5U1
   prot_pool => prot_Q6C5U1  (cytoplasm)
   Genes: YALI0E15180g

411. usage_prot_Q6C5U6
   prot_pool => prot_Q6C5U6  (cytoplasm)
   Genes: YALI0E15081g

412. usage_prot_Q6C5V2
   prot_pool => prot_Q6C5V2  (cytoplasm)
   Genes: YALI0E14949g

413. cis-aconitate(3-) to isocitrate
   H2O + cis-aconitate + 0.0488509 prot_Q6C5V2 => isocitrate  (cytoplasm)
   Genes: YALI0E14949g Closed in the default model.

414. usage_prot_Q6C5V8
   prot_pool => prot_Q6C5V8  (cytoplasm)
   Genes: YALI0E14751g

415. usage_prot_Q6C5V9
   prot_pool => prot_Q6C5V9  (cytoplasm)
   Genes: YALI0E14729g

416. usage_prot_Q6C5W5
   prot_pool => prot_Q6C5W5  (cytoplasm)
   Genes: YALI0E14597g

417. usage_prot_Q6C5X0
   prot_pool => prot_Q6C5X0  (cytoplasm)
   Genes: YALI0E14443g

418. usage_prot_Q6C5X5
   prot_pool => prot_Q6C5X5  (cytoplasm)
   Genes: YALI0E14322g

419. usage_prot_Q6C5X6
   prot_pool => prot_Q6C5X6  (cytoplasm)
   Genes: YALI0E14256g

420. usage_prot_Q6C5X7
   prot_pool => prot_Q6C5X7  (cytoplasm)
   Genes: YALI0E14234g

421. usage_prot_Q6C5X9
   prot_pool => prot_Q6C5X9  (cytoplasm)
   Genes: YALI0E14190g

422. usage_prot_Q6C5Y3
   prot_pool => prot_Q6C5Y3  (cytoplasm)
   Genes: YALI0E14102g

423. usage_prot_Q6C624
   prot_pool => prot_Q6C624  (cytoplasm)
   Genes: YALI0E13123g

424. usage_prot_Q6C627
   prot_pool => prot_Q6C627  (cytoplasm)
   Genes: YALI0E13057g

425. usage_prot_Q6C635
   prot_pool => prot_Q6C635  (cytoplasm)
   Genes: YALI0E12837g

426. usage_prot_Q6C638
   prot_pool => prot_Q6C638  (cytoplasm)
   Genes: YALI0E12683g

427. usage_prot_Q6C648
   prot_pool => prot_Q6C648  (cytoplasm)
   Genes: YALI0E12463g

428. usage_prot_Q6C649
   prot_pool => prot_Q6C649  (cytoplasm)
   Genes: YALI0E12441g

429. usage_prot_Q6C664
   prot_pool => prot_Q6C664  (cytoplasm)
   Genes: YALI0E12089g

430. usage_prot_Q6C673
   prot_pool => prot_Q6C673  (cytoplasm)
   Genes: YALI0E11913g

431. usage_prot_Q6C682
   prot_pool => prot_Q6C682  (cytoplasm)
   Genes: YALI0E11671g

432. usage_prot_Q6C690
   prot_pool => prot_Q6C690  (cytoplasm)
   Genes: YALI0E11495g

433. usage_prot_Q6C695
   prot_pool => prot_Q6C695  (cytoplasm)
   Genes: YALI0E11385g

434. usage_prot_Q6C6C3
   prot_pool => prot_Q6C6C3  (cytoplasm)
   Genes: YALI0E10637g

435. usage_prot_Q6C6D0
   prot_pool => prot_Q6C6D0  (cytoplasm)
   Genes: YALI0E10483g

436. usage_prot_Q6C6D3
   prot_pool => prot_Q6C6D3  (cytoplasm)
   Genes: YALI0E10417g

437. usage_prot_Q6C6D8
   prot_pool => prot_Q6C6D8  (cytoplasm)
   Genes: YALI0E10307g

438. usage_prot_Q6C6E2
   prot_pool => prot_Q6C6E2  (cytoplasm)
   Genes: YALI0E10219g

439. usage_prot_Q6C6E6
   prot_pool => prot_Q6C6E6  (cytoplasm)
   Genes: YALI0E10144g

440. usage_prot_Q6C6F6
   prot_pool => prot_Q6C6F6  (cytoplasm)
   Genes: YALI0E09933g

441. usage_prot_Q6C6H1
   prot_pool => prot_Q6C6H1  (cytoplasm)
   Genes: YALI0E09603g

442. usage_prot_Q6C6H5
   prot_pool => prot_Q6C6H5  (cytoplasm)
   Genes: YALI0E09493g

443. usage_prot_Q6C6I2
   prot_pool => prot_Q6C6I2  (cytoplasm)
   Genes: YALI0E09306g

444. usage_prot_Q6C6J2
   prot_pool => prot_Q6C6J2  (cytoplasm)
   Genes: YALI0E09108g

445. usage_prot_Q6C6K9
   prot_pool => prot_Q6C6K9  (cytoplasm)
   Genes: YALI0E08617g

446. usage_prot_Q6C6L9
   prot_pool => prot_Q6C6L9  (cytoplasm)
   Genes: YALI0E08360g

447. usage_prot_Q6C6P0
   prot_pool => prot_Q6C6P0  (cytoplasm)
   Genes: YALI0E07766g

448. usage_prot_Q6C6P6
   prot_pool => prot_Q6C6P6  (cytoplasm)
   Genes: YALI0E07535g

449. usage_prot_Q6C6Q4
   prot_pool => prot_Q6C6Q4  (cytoplasm)
   Genes: YALI0E07271g

450. usage_prot_Q6C6Q5
   prot_pool => prot_Q6C6Q5  (cytoplasm)
   Genes: YALI0E07205g

451. usage_prot_Q6C6Q7
   prot_pool => prot_Q6C6Q7  (cytoplasm)
   Genes: YALI0E07161g

452. usage_prot_Q6C6R1
   prot_pool => prot_Q6C6R1  (cytoplasm)
   Genes: YALI0E07073g

453. usage_prot_Q6C6T0
   prot_pool => prot_Q6C6T0  (cytoplasm)
   Genes: YALI0E06567g

454. usage_prot_Q6C6T4
   prot_pool => prot_Q6C6T4  (cytoplasm)
   Genes: YALI0E06479g

455. usage_prot_Q6C6T5
   prot_pool => prot_Q6C6T5  (cytoplasm)
   Genes: YALI0E06457g

456. usage_prot_Q6C6T7
   prot_pool => prot_Q6C6T7  (cytoplasm)
   Genes: YALI0E06413g

457. usage_prot_Q6C6U3
   prot_pool => prot_Q6C6U3  (cytoplasm)
   Genes: YALI0E06193g

458. usage_prot_Q6C6U9
   prot_pool => prot_Q6C6U9  (cytoplasm)
   Genes: YALI0E06061g

459. usage_prot_Q6C6V5
   prot_pool => prot_Q6C6V5  (cytoplasm)
   Genes: YALI0E05929g

460. usage_prot_Q6C6W3
   prot_pool => prot_Q6C6W3  (cytoplasm)
   Genes: YALI0E05753g

461. usage_prot_Q6C6Z1
   prot_pool => prot_Q6C6Z1  (cytoplasm)
   Genes: YALI0E05137g

462. usage_prot_Q6C6Z5
   prot_pool => prot_Q6C6Z5  (cytoplasm)
   Genes: YALI0E05049g

463. usage_prot_Q6C6Z6
   prot_pool => prot_Q6C6Z6  (cytoplasm)
   Genes: YALI0E05027g

464. usage_prot_Q6C6Z7
   prot_pool => prot_Q6C6Z7  (cytoplasm)
   Genes: YALI0E05005g

465. usage_prot_Q6C700
   prot_pool => prot_Q6C700  (cytoplasm)
   Genes: YALI0E04939g

466. usage_prot_Q6C704
   prot_pool => prot_Q6C704  (cytoplasm)
   Genes: YALI0E04807g

467. usage_prot_Q6C706
   prot_pool => prot_Q6C706  (cytoplasm)
   Genes: YALI0E04763g

468. usage_prot_Q6C731
   prot_pool => prot_Q6C731  (cytoplasm)
   Genes: YALI0E04224g

469. usage_prot_Q6C737
   prot_pool => prot_Q6C737  (cytoplasm)
   Genes: YALI0E04048g

470. usage_prot_Q6C741
   prot_pool => prot_Q6C741  (cytoplasm)
   Genes: YALI0E03960g

471. usage_prot_Q6C773
   prot_pool => prot_Q6C773  (cytoplasm)
   Genes: YALI0E03212g

472. usage_prot_Q6C776
   prot_pool => prot_Q6C776  (cytoplasm)
   Genes: YALI0E03146g

473. usage_prot_Q6C780
   prot_pool => prot_Q6C780  (cytoplasm)
   Genes: YALI0E03058g

474. usage_prot_Q6C791
   prot_pool => prot_Q6C791  (cytoplasm)
   Genes: YALI0E02728g

475. usage_prot_Q6C793
   prot_pool => prot_Q6C793  (cytoplasm)
   Genes: YALI0E02684g

476. usage_prot_Q6C7A4
   prot_pool => prot_Q6C7A4  (cytoplasm)
   Genes: YALI0E02398g

477. usage_prot_Q6C7A8
   prot_pool => prot_Q6C7A8  (cytoplasm)
   Genes: YALI0E02310g

478. usage_prot_Q6C7A9
   prot_pool => prot_Q6C7A9  (cytoplasm)
   Genes: YALI0E02288g

479. usage_prot_Q6C7B1
   prot_pool => prot_Q6C7B1  (cytoplasm)
   Genes: YALI0E02244g

480. usage_prot_Q6C7B5
   prot_pool => prot_Q6C7B5  (cytoplasm)
   Genes: YALI0E02156g

481. usage_prot_Q6C7B8
   prot_pool => prot_Q6C7B8  (cytoplasm)
   Genes: YALI0E02090g

482. usage_prot_Q6C7C7
   prot_pool => prot_Q6C7C7  (cytoplasm)
   Genes: YALI0E01892g

483. usage_prot_Q6C7F4
   prot_pool => prot_Q6C7F4  (cytoplasm)
   Genes: YALI0E01254g

484. usage_prot_Q6C7H3
   prot_pool => prot_Q6C7H3  (cytoplasm)
   Genes: YALI0E00836g

485. usage_prot_Q6C7I2
   prot_pool => prot_Q6C7I2  (cytoplasm)
   Genes: YALI0E00638g

486. usage_prot_Q6C7I7
   prot_pool => prot_Q6C7I7  (cytoplasm)
   Genes: YALI0E00528g

487. usage_prot_Q6C7J1
   prot_pool => prot_Q6C7J1  (cytoplasm)
   Genes: YALI0E00418g

488. usage_prot_Q6C7J6
   prot_pool => prot_Q6C7J6  (cytoplasm)
   Genes: YALI0E00264g

489. usage_prot_Q6C7J7
   prot_pool => prot_Q6C7J7  (cytoplasm)
   Genes: YALI0E00242g

490. usage_prot_Q6C7L2
   prot_pool => prot_Q6C7L2  (cytoplasm)
   Genes: YALI0D27170g

491. usage_prot_Q6C7L4
   prot_pool => prot_Q6C7L4  (cytoplasm)
   Genes: YALI0D27126g

492. usage_prot_Q6C7L9
   prot_pool => prot_Q6C7L9  (cytoplasm)
   Genes: YALI0D27016g

493. usage_prot_Q6C7P9
   prot_pool => prot_Q6C7P9  (cytoplasm)
   Genes: YALI0D26367g

494. usage_prot_Q6C7R0
   prot_pool => prot_Q6C7R0  (cytoplasm)
   Genes: YALI0D26147g

495. usage_prot_Q6C7R6
   prot_pool => prot_Q6C7R6  (cytoplasm)
   Genes: YALI0D25938g

496. usage_prot_Q6C7S1
   prot_pool => prot_Q6C7S1  (cytoplasm)
   Genes: YALI0D25828g

497. usage_prot_Q6C7T0
   prot_pool => prot_Q6C7T0  (cytoplasm)
   Genes: YALI0D25630g

498. usage_prot_Q6C7T3
   prot_pool => prot_Q6C7T3  (cytoplasm)
   Genes: YALI0D25564g

499. usage_prot_Q6C7T7
   prot_pool => prot_Q6C7T7  (cytoplasm)
   Genes: YALI0D25476g

500. usage_prot_Q6C7U6
   prot_pool => prot_Q6C7U6  (cytoplasm)
   Genes: YALI0D25234g

501. usage_prot_Q6C7U9
   prot_pool => prot_Q6C7U9  (cytoplasm)
   Genes: YALI0D25168g

502. usage_prot_Q6C7X0
   prot_pool => prot_Q6C7X0  (cytoplasm)
   Genes: YALI0D24651g

503. usage_prot_Q6C7X2
   prot_pool => prot_Q6C7X2  (cytoplasm)
   Genes: YALI0D24629g

504. usage_prot_Q6C7X3
   prot_pool => prot_Q6C7X3  (cytoplasm)
   Genes: YALI0D24607g

505. usage_prot_Q6C7Y1
   prot_pool => prot_Q6C7Y1  (cytoplasm)
   Genes: YALI0D24431g

506. usage_prot_Q6C7Y2
   prot_pool => prot_Q6C7Y2  (cytoplasm)
   Genes: YALI0D24409g

507. usage_prot_Q6C806
   prot_pool => prot_Q6C806  (cytoplasm)
   Genes: YALI0D23815g

508. usage_prot_Q6C812
   prot_pool => prot_Q6C812  (cytoplasm)
   Genes: YALI0D23683g

509. usage_prot_Q6C814
   prot_pool => prot_Q6C814  (cytoplasm)
   Genes: YALI0D23639g

510. usage_prot_Q6C823
   prot_pool => prot_Q6C823  (cytoplasm)
   Genes: YALI0D23397g

511. usage_prot_Q6C826
   prot_pool => prot_Q6C826  (cytoplasm)
   Genes: YALI0D23331g

512. usage_prot_Q6C844
   prot_pool => prot_Q6C844  (cytoplasm)
   Genes: YALI0D22891g

513. usage_prot_Q6C846
   prot_pool => prot_Q6C846  (cytoplasm)
   Genes: YALI0D22847g

514. usage_prot_Q6C859
   prot_pool => prot_Q6C859  (cytoplasm)
   Genes: YALI0D22484g

515. usage_prot_Q6C868
   prot_pool => prot_Q6C868  (cytoplasm)
   Genes: YALI0D22264g

516. usage_prot_Q6C877
   prot_pool => prot_Q6C877  (cytoplasm)
   Genes: YALI0D22022g

517. usage_prot_Q6C878
   prot_pool => prot_Q6C878  (cytoplasm)
   Genes: YALI0D22000g

518. usage_prot_Q6C893
   prot_pool => prot_Q6C893  (cytoplasm)
   Genes: YALI0D21604g

519. usage_prot_Q6C897
   prot_pool => prot_Q6C897  (cytoplasm)
   Genes: YALI0D21530g

520. usage_prot_Q6C8B6
   prot_pool => prot_Q6C8B6  (cytoplasm)
   Genes: YALI0D21010g

521. usage_prot_Q6C8C2
   prot_pool => prot_Q6C8C2  (cytoplasm)
   Genes: YALI0D20878g

522. usage_prot_Q6C8C4
   prot_pool => prot_Q6C8C4  (cytoplasm)
   Genes: YALI0D20834g

523. usage_prot_Q6C8C6
   prot_pool => prot_Q6C8C6  (cytoplasm)
   Genes: YALI0D20768g

524. usage_prot_Q6C8C7
   prot_pool => prot_Q6C8C7  (cytoplasm)
   Genes: YALI0D20724g

525. usage_prot_Q6C8E6
   prot_pool => prot_Q6C8E6  (cytoplasm)
   Genes: YALI0D20262g

526. usage_prot_Q6C8F2
   prot_pool => prot_Q6C8F2  (cytoplasm)
   Genes: YALI0D20152g

527. usage_prot_Q6C8F4
   prot_pool => prot_Q6C8F4  (cytoplasm)
   Genes: YALI0D20108g

528. usage_prot_Q6C8F6
   prot_pool => prot_Q6C8F6  (cytoplasm)
   Genes: YALI0D20064g

529. usage_prot_Q6C8G9
   prot_pool => prot_Q6C8G9  (cytoplasm)
   Genes: YALI0D19756g

530. usage_prot_Q6C8I1
   prot_pool => prot_Q6C8I1  (cytoplasm)
   Genes: YALI0D19426g

531. usage_prot_Q6C8J1
   prot_pool => prot_Q6C8J1  (cytoplasm)
   Genes: YALI0D19206g

532. usage_prot_Q6C8J2
   prot_pool => prot_Q6C8J2  (cytoplasm)
   Genes: YALI0D19184g

533. usage_prot_Q6C8J4
   prot_pool => prot_Q6C8J4  (cytoplasm)
   Genes: YALI0D19140g

534. usage_prot_Q6C8K4
   prot_pool => prot_Q6C8K4  (cytoplasm)
   Genes: YALI0D18920g

535. usage_prot_Q6C8K6
   prot_pool => prot_Q6C8K6  (cytoplasm)
   Genes: YALI0D18876g

536. usage_prot_Q6C8M0
   prot_pool => prot_Q6C8M0  (cytoplasm)
   Genes: YALI0D18568g

537. usage_prot_Q6C8M5
   prot_pool => prot_Q6C8M5  (cytoplasm)
   Genes: YALI0D18458g

538. usage_prot_Q6C8M8
   prot_pool => prot_Q6C8M8  (cytoplasm)
   Genes: YALI0D18403g

539. UDP-glucose:ergosterol glucosyltransferase
   ergosterol + UDP-D-glucose + 6.65315 prot_Q6C8M8 => H+_p+1 + ergosterol 3-beta-D-glucoside + UDP  (cytoplasm)
   Genes: YALI0D18403g

540. usage_prot_Q6C8M9
   prot_pool => prot_Q6C8M9  (cytoplasm)
   Genes: YALI0D18381g

541. usage_prot_Q6C8N1
   prot_pool => prot_Q6C8N1  (cytoplasm)
   Genes: YALI0D18337g

542. usage_prot_Q6C8N4
   prot_pool => prot_Q6C8N4  (cytoplasm)
   Genes: YALI0D18271g

543. usage_prot_Q6C8P9
   prot_pool => prot_Q6C8P9  (cytoplasm)
   Genes: YALI0D17974g

544. usage_prot_Q6C8Q1
   prot_pool => prot_Q6C8Q1  (cytoplasm)
   Genes: YALI0D17930g

545. usage_prot_Q6C8Q3
   prot_pool => prot_Q6C8Q3  (cytoplasm)
   Genes: YALI0D17864g

546. fatty-acid--CoA ligase (octadecadienoate), lipid particle
   ATP [lipid particle] + linoleate [lipid particle] + coenzyme A [lipid particle] + 0.824184 prot_Q6C8Q3 [cytoplasm] => AMP [lipid particle] + linoleoyl-CoA [lipid particle] + diphosphate [lipid particle]
   Genes: YALI0D17864g

547. fatty-acid--CoA ligase (octadecadienoate), peroxisome
   linoleate [peroxisome] + coenzyme A [peroxisome] + ATP [peroxisome] + 0.824184 prot_Q6C8Q3 [cytoplasm] => linoleoyl-CoA [peroxisome] + AMP [peroxisome] + diphosphate [peroxisome]
   Genes: YALI0D17864g

548. usage_prot_Q6C8Q4
   prot_pool => prot_Q6C8Q4  (cytoplasm)
   Genes: YALI0D17842g

549. usage_prot_Q6C8R1
   prot_pool => prot_Q6C8R1  (cytoplasm)
   Genes: YALI0D17688g

550. usage_prot_Q6C8R7
   prot_pool => prot_Q6C8R7  (cytoplasm)
   Genes: YALI0D17556g

551. usage_prot_Q6C8R8
   prot_pool => prot_Q6C8R8  (cytoplasm)
   Genes: YALI0D17534g

552. 1-acyl-sn-gylcerol-3-phosphate acyltransferase
   acyl-CoA [lipid particle] + 1-acyl-sn-glycerol 3-phosphate [lipid particle] + 0.00134603 prot_Q6C8R8 [cytoplasm] => phosphatidate [lipid particle] + coenzyme A [lipid particle]
   Genes: YALI0D17534g

553. usage_prot_Q6C8S0
   prot_pool => prot_Q6C8S0  (cytoplasm)
   Genes: YALI0D17490g

554. usage_prot_Q6C8S4
   prot_pool => prot_Q6C8S4  (cytoplasm)
   Genes: YALI0D17402g

555. EXC OUT m1803
   isocitrate [extracellular] + 1.108 prot_Q6C8S4 [cytoplasm] =>
   Genes: YALI0D17402g

556. usage_prot_Q6C8T8
   prot_pool => prot_Q6C8T8  (cytoplasm)
   Genes: YALI0D17072g

557. usage_prot_Q6C8T9
   prot_pool => prot_Q6C8T9  (cytoplasm)
   Genes: YALI0D17050g

558. usage_prot_Q6C8V1
   prot_pool => prot_Q6C8V1  (cytoplasm)
   Genes: YALI0D16797g

559. usage_prot_Q6C8V3
   prot_pool => prot_Q6C8V3  (cytoplasm)
   Genes: YALI0D16753g

560. usage_prot_Q6C8V7
   prot_pool => prot_Q6C8V7  (cytoplasm)
   Genes: YALI0D16643g

561. usage_prot_Q6C8W4
   prot_pool => prot_Q6C8W4  (cytoplasm)
   Genes: YALI0D16379g

562. usage_prot_Q6C8W9
   prot_pool => prot_Q6C8W9  (cytoplasm)
   Genes: YALI0D16269g

563. usage_prot_Q6C8X5
   prot_pool => prot_Q6C8X5  (cytoplasm)
   Genes: YALI0D16137g

564. usage_prot_Q6C8Z4
   prot_pool => prot_Q6C8Z4  (cytoplasm)
   Genes: YALI0D15598g

565. usage_prot_Q6C902
   prot_pool => prot_Q6C902  (cytoplasm)
   Genes: YALI0D15422g

566. usage_prot_Q6C903
   prot_pool => prot_Q6C903  (cytoplasm)
   Genes: YALI0D15400g

567. usage_prot_Q6C909
   prot_pool => prot_Q6C909  (cytoplasm)
   Genes: YALI0D15268g

568. usage_prot_Q6C924
   prot_pool => prot_Q6C924  (cytoplasm)
   Genes: YALI0D14894g

569. usage_prot_Q6C926
   prot_pool => prot_Q6C926  (cytoplasm)
   Genes: YALI0D14850g

570. usage_prot_Q6C928
   prot_pool => prot_Q6C928  (cytoplasm)
   Genes: YALI0D14762g

571. usage_prot_Q6C939
   prot_pool => prot_Q6C939  (cytoplasm)
   Genes: YALI0D14476g

572. usage_prot_Q6C946
   prot_pool => prot_Q6C946  (cytoplasm)
   Genes: YALI0D14322g

573. usage_prot_Q6C952
   prot_pool => prot_Q6C952  (cytoplasm)
   Genes: YALI0D13970g

574. usage_prot_Q6C968
   prot_pool => prot_Q6C968  (cytoplasm)
   Genes: YALI0D13596g

575. usage_prot_Q6C985
   prot_pool => prot_Q6C985  (cytoplasm)
   Genes: YALI0D13112g

576. usage_prot_Q6C9B1
   prot_pool => prot_Q6C9B1  (cytoplasm)
   Genes: YALI0D12584g

577. usage_prot_Q6C9C1
   prot_pool => prot_Q6C9C1  (cytoplasm)
   Genes: YALI0D12386g

578. usage_prot_Q6C9D4
   prot_pool => prot_Q6C9D4  (cytoplasm)
   Genes: YALI0D12100g

579. usage_prot_Q6C9E5
   prot_pool => prot_Q6C9E5  (cytoplasm)
   Genes: YALI0D11836g

580. usage_prot_Q6C9E6
   prot_pool => prot_Q6C9E6  (cytoplasm)
   Genes: YALI0D11814g

581. usage_prot_Q6C9F1
   prot_pool => prot_Q6C9F1  (cytoplasm)
   Genes: YALI0D11704g

582. usage_prot_Q6C9G6
   prot_pool => prot_Q6C9G6  (cytoplasm)
   Genes: YALI0D11374g

583. usage_prot_Q6C9H5
   prot_pool => prot_Q6C9H5  (cytoplasm)
   Genes: YALI0D11176g

584. usage_prot_Q6C9H7
   prot_pool => prot_Q6C9H7  (cytoplasm)
   Genes: YALI0D11110g

585. usage_prot_Q6C9K0
   prot_pool => prot_Q6C9K0  (cytoplasm)
   Genes: YALI0D10593g

586. usage_prot_Q6C9L5
   prot_pool => prot_Q6C9L5  (cytoplasm)
   Genes: YALI0D10131g

587. usage_prot_Q6C9M0
   prot_pool => prot_Q6C9M0  (cytoplasm)
   Genes: YALI0D10043g

588. usage_prot_Q6C9M8
   prot_pool => prot_Q6C9M8  (cytoplasm)
   Genes: YALI0D09867g

589. usage_prot_Q6C9P6
   prot_pool => prot_Q6C9P6  (cytoplasm)
   Genes: YALI0D09361g

590. cis-aconitate(3-) to isocitrate
   H2O + cis-aconitate + 0.0763747 prot_Q6C9P6 => isocitrate  (cytoplasm)
   Genes: YALI0D09361g Closed in the default model.

591. usage_prot_Q6C9P9
   prot_pool => prot_Q6C9P9  (cytoplasm)
   Genes: YALI0D09295g

592. usage_prot_Q6C9Q0
   prot_pool => prot_Q6C9Q0  (cytoplasm)
   Genes: YALI0D09273g

593. usage_prot_Q6C9Q2
   prot_pool => prot_Q6C9Q2  (cytoplasm)
   Genes: YALI0D09229g

594. sedoheptulose bisphosphatase
   sedoheptulose 1,7-bisphosphate + 0.0947051 prot_Q6C9Q2 => phosphate + sedoheptulose 7-phosphate  (cytoplasm)
   Genes: YALI0D09229g

595. usage_prot_Q6C9S7
   prot_pool => prot_Q6C9S7  (cytoplasm)
   Genes: YALI0D08690g

596. usage_prot_Q6C9T5
   prot_pool => prot_Q6C9T5  (cytoplasm)
   Genes: YALI0D08514g

597. usage_prot_Q6C9U1
   prot_pool => prot_Q6C9U1  (cytoplasm)
   Genes: YALI0D08382g

598. usage_prot_Q6C9U9
   prot_pool => prot_Q6C9U9  (cytoplasm)
   Genes: YALI0D08206g

599. usage_prot_Q6C9V5
   prot_pool => prot_Q6C9V5  (cytoplasm)
   Genes: YALI0D07986g

600. usage_prot_Q6C9V7
   prot_pool => prot_Q6C9V7  (cytoplasm)
   Genes: YALI0D07942g

601. usage_prot_Q6C9X2
   prot_pool => prot_Q6C9X2  (cytoplasm)
   Genes: YALI0D07634g

602. usage_prot_Q6C9Y3
   prot_pool => prot_Q6C9Y3  (cytoplasm)
   Genes: YALI0D07392g

603. usage_prot_Q6C9Y4
   prot_pool => prot_Q6C9Y4  (cytoplasm)
   Genes: YALI0D07370g

604. usage_prot_Q6C9Z8
   prot_pool => prot_Q6C9Z8  (cytoplasm)
   Genes: YALI0D07062g

605. usage_prot_Q6CA02
   prot_pool => prot_Q6CA02  (cytoplasm)
   Genes: YALI0D06974g

606. usage_prot_Q6CA04
   prot_pool => prot_Q6CA04  (cytoplasm)
   Genes: YALI0D06930g

607. usage_prot_Q6CA10
   prot_pool => prot_Q6CA10  (cytoplasm)
   Genes: YALI0D06798g

608. usage_prot_Q6CA24
   prot_pool => prot_Q6CA24  (cytoplasm)
   Genes: YALI0D06501g

609. usage_prot_Q6CA28
   prot_pool => prot_Q6CA28  (cytoplasm)
   Genes: YALI0D06413g

610. usage_prot_Q6CA32
   prot_pool => prot_Q6CA32  (cytoplasm)
   Genes: YALI0D06325g

611. usage_prot_Q6CA33
   prot_pool => prot_Q6CA33  (cytoplasm)
   Genes: YALI0D06303g

612. usage_prot_Q6CA34
   prot_pool => prot_Q6CA34  (cytoplasm)
   Genes: YALI0D06281g

613. usage_prot_Q6CA45
   prot_pool => prot_Q6CA45  (cytoplasm)
   Genes: YALI0D05995g

614. usage_prot_Q6CA52
   prot_pool => prot_Q6CA52  (cytoplasm)
   Genes: YALI0D05819g

615. usage_prot_Q6CA53
   prot_pool => prot_Q6CA53  (cytoplasm)
   Genes: YALI0D05797g

616. usage_prot_Q6CA61
   prot_pool => prot_Q6CA61  (cytoplasm)
   Genes: YALI0D05621g

617. usage_prot_Q6CA97
   prot_pool => prot_Q6CA97  (cytoplasm)
   Genes: YALI0D04741g

618. usage_prot_Q6CAB0
   prot_pool => prot_Q6CAB0  (cytoplasm)
   Genes: YALI0D04378g

619. usage_prot_Q6CAB6
   prot_pool => prot_Q6CAB6  (cytoplasm)
   Genes: YALI0D04246g

620. usage_prot_Q6CAB8
   prot_pool => prot_Q6CAB8  (cytoplasm)
   Genes: YALI0D04202g

621. usage_prot_Q6CAC3
   prot_pool => prot_Q6CAC3  (cytoplasm)
   Genes: YALI0D04092g

622. usage_prot_Q6CAE1
   prot_pool => prot_Q6CAE1  (cytoplasm)
   Genes: YALI0D03619g

623. usage_prot_Q6CAE7
   prot_pool => prot_Q6CAE7  (cytoplasm)
   Genes: YALI0D03480g

624. usage_prot_Q6CAF2
   prot_pool => prot_Q6CAF2  (cytoplasm)
   Genes: YALI0D03333g

625. ribonucleotide reductase
   ADP [nucleus] + TRX1 [nucleus] + 0.508436 prot_Q6CAF2 [cytoplasm] => H2O [nucleus] + dADP [nucleus] + TRX1-disulphide [nucleus]
   Genes: YALI0D03333g

626. ribonucleotide reductase
   TRX1 [nucleus] + CDP [nucleus] + 0.416845 prot_Q6CAF2 [cytoplasm] => H2O [nucleus] + TRX1-disulphide [nucleus] + dCDP [nucleus]
   Genes: YALI0D03333g

627. ribonucleotide reductase
   TRX1 [nucleus] + GDP [nucleus] + 0.59126 prot_Q6CAF2 [cytoplasm] => H2O [nucleus] + TRX1-disulphide [nucleus] + dGDP [nucleus]
   Genes: YALI0D03333g

628. usage_prot_Q6CAF6
   prot_pool => prot_Q6CAF6  (cytoplasm)
   Genes: YALI0D03179g

629. usage_prot_Q6CAF8
   prot_pool => prot_Q6CAF8  (cytoplasm)
   Genes: YALI0D03135g

630. usage_prot_Q6CAG1
   prot_pool => prot_Q6CAG1  (cytoplasm)
   Genes: YALI0D03069g

631. usage_prot_Q6CAH9
   prot_pool => prot_Q6CAH9  (cytoplasm)
   Genes: YALI0D02629g

632. usage_prot_Q6CAI4
   prot_pool => prot_Q6CAI4  (cytoplasm)
   Genes: YALI0D02497g

633. usage_prot_Q6CAJ1
   prot_pool => prot_Q6CAJ1  (cytoplasm)
   Genes: YALI0D02321g

634. usage_prot_Q6CAJ7
   prot_pool => prot_Q6CAJ7  (cytoplasm)
   Genes: YALI0D02167g

635. usage_prot_Q6CAJ8
   prot_pool => prot_Q6CAJ8  (cytoplasm)
   Genes: YALI0D02145g

636. usage_prot_Q6CAL4
   prot_pool => prot_Q6CAL4  (cytoplasm)
   Genes: YALI0D01738g

637. usage_prot_Q6CAL6
   prot_pool => prot_Q6CAL6  (cytoplasm)
   Genes: YALI0D01694g

638. usage_prot_Q6CAN2
   prot_pool => prot_Q6CAN2  (cytoplasm)
   Genes: YALI0D01309g

639. usage_prot_Q6CAN4
   prot_pool => prot_Q6CAN4  (cytoplasm)
   Genes: YALI0D01265g

640. usage_prot_Q6CAP1
   prot_pool => prot_Q6CAP1  (cytoplasm)
   Genes: YALI0D01111g

641. usage_prot_Q6CAP2
   prot_pool => prot_Q6CAP2  (cytoplasm)
   Genes: YALI0D01089g

642. usage_prot_Q6CAR4
   prot_pool => prot_Q6CAR4  (cytoplasm)
   Genes: YALI0D00605g

643. usage_prot_Q6CAR5
   prot_pool => prot_Q6CAR5  (cytoplasm)
   Genes: YALI0D00583g

644. usage_prot_Q6CAR8
   prot_pool => prot_Q6CAR8  (cytoplasm)
   Genes: YALI0D00495g

645. usage_prot_Q6CAS4
   prot_pool => prot_Q6CAS4  (cytoplasm)
   Genes: YALI0D00363g

646. usage_prot_Q6CAT5
   prot_pool => prot_Q6CAT5  (cytoplasm)
   Genes: YALI0D00132g

647. usage_prot_Q6CAU0
   prot_pool => prot_Q6CAU0  (cytoplasm)
   Genes: YALI0C24354g

648. usage_prot_Q6CAV2
   prot_pool => prot_Q6CAV2  (cytoplasm)
   Genes: YALI0C24101g

649. usage_prot_Q6CAV8
   prot_pool => prot_Q6CAV8  (cytoplasm)
   Genes: YALI0C23969g

650. usage_prot_Q6CAW6
   prot_pool => prot_Q6CAW6  (cytoplasm)
   Genes: YALI0C23793g

651. usage_prot_Q6CAY2
   prot_pool => prot_Q6CAY2  (cytoplasm)
   Genes: YALI0C23408g

652. usage_prot_Q6CAY4
   prot_pool => prot_Q6CAY4  (cytoplasm)
   Genes: YALI0C23364g

653. usage_prot_Q6CAY5
   prot_pool => prot_Q6CAY5  (cytoplasm)
   Genes: YALI0C23342g

654. usage_prot_Q6CAY7
   prot_pool => prot_Q6CAY7  (cytoplasm)
   Genes: YALI0C23298g

655. usage_prot_Q6CAZ2
   prot_pool => prot_Q6CAZ2  (cytoplasm)
   Genes: YALI0C23210g

656. usage_prot_Q6CB38
   prot_pool => prot_Q6CB38  (cytoplasm)
   Genes: YALI0C22165g

657. usage_prot_Q6CB42
   prot_pool => prot_Q6CB42  (cytoplasm)
   Genes: YALI0C22088g

658. EXC OUT m1803
   isocitrate [extracellular] + 2.00152 prot_Q6CB42 [cytoplasm] =>
   Genes: YALI0C22088g

659. usage_prot_Q6CB72
   prot_pool => prot_Q6CB72  (cytoplasm)
   Genes: YALI0C21406g

660. usage_prot_Q6CB89
   prot_pool => prot_Q6CB89  (cytoplasm)
   Genes: YALI0C21065g

661. usage_prot_Q6CBA5
   prot_pool => prot_Q6CBA5  (cytoplasm)
   Genes: YALI0C20669g

662. usage_prot_Q6CBB0
   prot_pool => prot_Q6CBB0  (cytoplasm)
   Genes: YALI0C20427g

663. usage_prot_Q6CBB1
   prot_pool => prot_Q6CBB1  (cytoplasm)
   Genes: YALI0C20405g

664. usage_prot_Q6CBB8
   prot_pool => prot_Q6CBB8  (cytoplasm)
   Genes: YALI0C20265g

665. usage_prot_Q6CBD2
   prot_pool => prot_Q6CBD2  (cytoplasm)
   Genes: YALI0C19866g

666. usage_prot_Q6CBD9
   prot_pool => prot_Q6CBD9  (cytoplasm)
   Genes: YALI0C19712g

667. usage_prot_Q6CBE4
   prot_pool => prot_Q6CBE4  (cytoplasm)
   Genes: YALI0C19624g

668. usage_prot_Q6CBG0
   prot_pool => prot_Q6CBG0  (cytoplasm)
   Genes: YALI0C19195g

669. usage_prot_Q6CBG4
   prot_pool => prot_Q6CBG4  (cytoplasm)
   Genes: YALI0C19085g

670. usage_prot_Q6CBH1
   prot_pool => prot_Q6CBH1  (cytoplasm)
   Genes: YALI0C18799g

671. usage_prot_Q6CBH3
   prot_pool => prot_Q6CBH3  (cytoplasm)
   Genes: YALI0C18755g

672. usage_prot_Q6CBI1
   prot_pool => prot_Q6CBI1  (cytoplasm)
   Genes: YALI0C18535g

673. usage_prot_Q6CBI6
   prot_pool => prot_Q6CBI6  (cytoplasm)
   Genes: YALI0C18425g

674. usage_prot_Q6CBJ6
   prot_pool => prot_Q6CBJ6  (cytoplasm)
   Genes: YALI0C18205g

675. usage_prot_Q6CBK6
   prot_pool => prot_Q6CBK6  (cytoplasm)
   Genes: YALI0C17941g

676. nucleoside diphosphatase
   H2O [Golgi] + UDP [Golgi] + 3.57595 prot_Q6CBK6 [cytoplasm] => H+_p+1 [Golgi] + phosphate [Golgi] + UMP [Golgi]
   Genes: YALI0C17941g

677. nucleoside-diphosphatase (GDP), Golgi
   GDP [Golgi] + H2O [Golgi] + 0.00434501 prot_Q6CBK6 [cytoplasm] => H+_p+1 [Golgi] + phosphate [Golgi] + GMP [Golgi]
   Genes: YALI0C17941g